Exchange/demand reaction in Campylobacter coli 1909
Subsystem of AGORA2 Campylobacter coli 1909, a genome-scale metabolic model of Campylobacter coli 1909, version 2.01. It holds 128 reactions and 109 genes.

1. Demand for ATP, Cytosolic (DM_atp_c_)
   ATP + H2O → ADP + H+ + phosphate  (cytosol)

2. DNA replication (dreplication)
   → DNA replication  (cytosol)
   Genes: CCO55_RS01825 and CCO55_RS04700 and unknown gene and CCO55_RS03095 and (CCO55_RS03575 or WP_002780003.1) and unknown genes and WP_002791653.1 and unknown gene and (CCO55_RS03090 or WP_002806243.1) and CCO55_RS03100 and (WP_002779629.1 or FOC43_RS02270 or CCO55_RS08780 or CCO55_RS06820) and unknown genes and (WP_002788054.1 or CCO55_RS05515) and CCO55_RS08135 and CCO55_RS05755 and (WP_002781958.1 or CCO55_RS02435 or CCO55_RS08975) and unknown genes

3. Protein biosynthesis (pbiosynthesis)
   → Protein biosynthesis  (cytosol)
   Genes: CCO55_RS08305 and CCO55_RS06875 and CCO55_RS03515 and CCO55_RS06425 and CCO55_RS00945 and CCO55_RS03525 and CCO55_RS03480 and CCO55_RS01045 and CCO55_RS05320 and CCO55_RS05315 and CCO55_RS06825 and CCO55_RS06375 and CCO55_RS06010 and CCO55_RS06815 and CCO55_RS01425 and CCO55_RS01980 and CCO55_RS00820 and CCO55_RS03505 and CCO55_RS03485 and CCO55_RS03530 and (fmt or CCO55_RS04335) and CCO55_RS02735 and CCO55_RS02270 and CCO55_RS05070 and CCO55_RS06610 and CCO55_RS03550 and CCO55_RS03555 and CCO55_RS03520 and CCO55_RS03310 and CCO55_RS01675 and CCO55_RS06420 and CCO55_RS00980 and CCO55_RS01950 and CCO55_RS05410 and CCO55_RS06655 and CCO55_RS05690 and CCO55_RS00535 and CCO55_RS01120 and CCO55_RS06115 and CCO55_RS03465 and CCO55_RS06120 and CCO55_RS00050 and CCO55_RS02275 and CCO55_RS03490 and CCO55_RS07550 and CCO55_RS03495 and CCO55_RS01050 and unknown gene and CCO55_RS03560 and CCO55_RS03510 and (WP_002816855.1 or CCO55_RS02610) and CCO55_RS05335 and CCO55_RS07435 and CCO55_RS03940 and unknown gene and CCO55_RS05655 and CCO55_RS06880 and CCO55_RS06515 and CCO55_RS06360 and CCO55_RS02740 and CCO55_RS01770 and CCO55_RS03545 and CCO55_RS05020 and CCO55_RS03470 and CCO55_RS06720 and CCO55_RS00055 and CCO55_RS03475 and CCO55_RS03500 and CCO55_RS03535 and CCO55_RS03770 and unknown gene and CCO55_RS02000 and CCO55_RS03540 and CCO55_RS00975 and CCO55_RS05310 and CCO55_RS00970 and CCO55_RS05325

4. RNA transcription (rtranscription)
   → RNA transcription  (cytosol)
   Genes: CCO55_RS04935 and (CCO55_RS02450 or rnc) and CCO55_RS01440 and unknown gene and CCO55_RS00870 and (CCO55_RS07430 or rnpA) and (rpoD or CCO55_RS00370) and unknown genes and CCO55_RS00990 and CCO55_RS01995 and CCO55_RS00985 and CCO55_RS05330

Boundary reactions, cytosol, leaves the system: 4-Hydroxy-benzyl alcohol; 5-deoxyribose; 5-Methylthio-D-ribose; S-Adenosyl-4-methylthio-2-oxobutanoate; Sodium; Biotin; 5-Deoxyadenosine; [ThiS protein].

Boundary reactions, cytosol, both ways: 4,5-dihydroxy-2,3-pentanedione; Produced biomass; Sulfur; Thiocarboxy-[ThiS protein].

Boundary reactions, extracellular space, both ways: (S)-propane-1,2-diol; 7-Aminoclonazepam; chenodeoxycholate; Acetate; Adenine; 2-Oxoglutarate; L-alanine; L-alanyl-L-aspartate; L-alanyl-L-glutamine; L-alanyl-L-glutamate; L-alanylglycine; L-alanyl-L-histidine; L-alanyl-L-leucine; L-alanyl-L-threonine; 7-Amino Nitrozepam; L-asparagine; arsenite; arsenate; L-aspartate; Biotin; benzoate; Benzamide; calcium(2+); Cadmium; L-cysteinylglycine; Chloramphenicol; Cholate; Chloride; Carbon dioxide; Co2+; Cu2+; L-cysteine; Clonazepam; deoxycholic acid; laurate; glycochenodeoxycholate; Fe2+; Fe3+; Ferrichrome; L-fucose; Fumarate; D-Galactose; glycolaldehyde; glycocholate; D-glucose; L-glutamine; L-glutamate; Glycine; Glycyl-L-asparagine; Glycyl-L-aspartate; Gly-Cys; Glycyl-L-glutamine; Glycyl-L-glutamate; Glycylleucine; Glycyl-L-methionine; Glycylphenylalanine; Glycylproline; Glycyl-L-tyrosine; proton; Water; Hydrogen sulfide; Hg2+; L-isoleucine; potassium; D-lactate; L-lactate; L-leucine; L-malate; methanol; D-Methionine; L-methionine; L-methionyl-L-alanine; L-methionine-R-sulfoxide; L-Methionine Sulfoxide; magnesium; Mn2+; Menaquinone 8; Sodium; Nicotinate; Nicotinamide; Nitrosochloramphenicol; Ammonium; NMN; Nitrite; Nitrate; Nitrazepam, Benzalin, Neozepam; O2; oxalate(2-); Lead; p-Cresol; Protoheme; hydrogenphosphate; Pimelate; (R)-Pantothenate; Propionate; Diphosphate; L-proline; Pyruvate; Riboflavin; L-serine; sulfate; Spermidine; Succinate; Taurine; taurocholate; taurochenodeoxycholate; Taurodeoxycholic acid; Thiamin; Thiamin monophosphate; tetradecanoate (n-C14:0); L-valine; Zinc.

Genes: CCO55_RS01825, CCO55_RS04700, CCO55_RS03095, CCO55_RS03575, WP_002780003.1, WP_002791653.1, CCO55_RS03090, WP_002806243.1, CCO55_RS03100, WP_002779629.1, FOC43_RS02270, CCO55_RS08780, CCO55_RS06820, WP_002788054.1, CCO55_RS05515, CCO55_RS08135, CCO55_RS05755, WP_002781958.1, CCO55_RS02435, CCO55_RS08975, CCO55_RS08305, CCO55_RS06875, CCO55_RS03515, CCO55_RS06425, CCO55_RS00945, CCO55_RS03525, CCO55_RS03480, CCO55_RS01045, CCO55_RS05320, CCO55_RS05315, CCO55_RS06825, CCO55_RS06375, CCO55_RS06010, CCO55_RS06815, CCO55_RS01425, CCO55_RS01980, CCO55_RS00820, CCO55_RS03505, CCO55_RS03485, CCO55_RS03530, fmt, CCO55_RS04335, CCO55_RS02735, CCO55_RS02270, CCO55_RS05070, CCO55_RS06610, CCO55_RS03550, CCO55_RS03555, CCO55_RS03520, CCO55_RS03310, CCO55_RS01675, CCO55_RS06420, CCO55_RS00980, CCO55_RS01950, CCO55_RS05410, CCO55_RS06655, CCO55_RS05690, CCO55_RS00535, CCO55_RS01120, CCO55_RS06115, CCO55_RS03465, CCO55_RS06120, CCO55_RS00050, CCO55_RS02275, CCO55_RS03490, CCO55_RS07550, CCO55_RS03495, CCO55_RS01050, CCO55_RS03560, CCO55_RS03510, WP_002816855.1, CCO55_RS02610, CCO55_RS05335, CCO55_RS07435, CCO55_RS03940, CCO55_RS05655, CCO55_RS06880, CCO55_RS06515, CCO55_RS06360, CCO55_RS02740, CCO55_RS01770, CCO55_RS03545, CCO55_RS05020, CCO55_RS03470, CCO55_RS06720, CCO55_RS00055, CCO55_RS03475, CCO55_RS03500, CCO55_RS03535, CCO55_RS03770, CCO55_RS02000, CCO55_RS03540, CCO55_RS00975, CCO55_RS05310, CCO55_RS00970, CCO55_RS05325, CCO55_RS04935, CCO55_RS02450, rnc, CCO55_RS01440, CCO55_RS00870, CCO55_RS07430, rnpA, rpoD, CCO55_RS00370, CCO55_RS00990, CCO55_RS01995, CCO55_RS00985, CCO55_RS05330